Arginine and proline metabolism in Escherichia coli O157 H7 str EC536
Subsystem of AGORA2 Escherichia coli O157 H7 str EC536, a genome-scale metabolic model of Escherichia coli O157 H7 str EC536, version 2.01. It holds 36 reactions and 36 genes.

1. 5-deoxyadenosine nuclosidase (5DOAN)
   5-Deoxyadenosine + Water -> 5-deoxyribose + Adenine  (cytosol)

2. Trans-aconitate methyltransferase (ACONMT), EC 2.1.1.144
   trans-Aconitate + S-Adenosyl-L-methionine -> E-3-carboxy-2-pentenedioate 6-methyl ester + S-Adenosyl-L-homocysteine  (cytosol)
   Genes: EC536_RS0124550

3. acetylornithine transaminase (ACOTA), EC 2.6.1.11
   N(2)-acetyl-L-ornithine + 2-Oxoglutarate <-> 2-acetamido-5-oxopentanoate + L-glutamate  (cytosol)
   Genes: 702436.3.4414_7.peg

4. glutamate 5-kinase (GLU5K), EC 2.7.2.11
   ATP + L-glutamate -> ADP + L-Glutamate 5-phosphate  (cytosol)
   Genes: 702436.3.3943.peg

5. Glutamate-5-semialdehyde dehydrogenase, reversible (G5SDr), EC 1.2.1.41
   L-Glutamate 5-phosphate + proton + Nicotinamide adenine dinucleotide phosphate - reduced <-> L-Glutamate 5-semialdehyde + Nicotinamide adenine dinucleotide phosphate + hydrogenphosphate  (cytosol)
   Genes: EC536_RS0120900

6. ornithine transacetylase (ORNTAC), EC 2.3.1.35
   N(2)-acetyl-L-ornithine + L-glutamate <-> N-acetyl-L-glutamate(2-) + Ornithine  (cytosol)
   Genes: 702436.3.4415.peg

7. acetylglutamate kinase (ACGK), EC 2.7.2.8
   N-acetyl-L-glutamate(2-) + ATP -> N-acetyl-L-gamma-glutamyl phosphate(3-) + ADP  (cytosol)
   Genes: EC536_RS0123315

8. Adenosylmethionine Decarboxylase (ADMDC), EC 4.1.1.50
   S-Adenosyl-L-methionine + proton -> S-Adenosylmethioninamine + Carbon dioxide  (cytosol)
   Genes: EC536_RS0108850

9. allophanate hydrolase (ALPHNH), EC 3.5.1.54
   Allophanate + Water + 3 proton -> 2 Carbon dioxide + 2 Ammonium  (cytosol)
   Genes: EC536_RS0119785 and EC536_RS0119790

10. amidase (AMID), EC 3.5.1.4
   4-Guanidinobutanamide + Water -> 4-Guanidinobutanoate + Ammonium  (cytosol)
   Genes: EC536_RS0115855

11. amidase (AMID2), EC 3.5.1.4
   Water + 2-Phenylacetamide -> Ammonium + phenylacetate  (cytosol)
   Genes: EC536_RS0115855

12. amidase (AMID4), EC 3.5.1.4
   Acetamide + Water -> Acetate + Ammonium  (cytosol)
   Genes: EC536_RS0115855

13. amidase (AMID5), EC 3.5.1.4
   Acrylamide + Water -> acrylate + Ammonium  (cytosol)
   Genes: EC536_RS0115855

14. arginine decarboxylase (ARGDC), EC 4.1.1.19
   L-arginine + proton -> agmatinium(2+) + Carbon dioxide  (cytosol)
   Genes: EC536_RS0105735 or EC536_RS0126425

15. agmatinase (AGMT), EC 3.5.3.11
   agmatinium(2+) + Water -> Putrescine + Urea  (cytosol)
   Genes: EC536_RS0126435

16. Putrescine Transaminase (PTRCTA), EC 2.6.1.29
   2-Oxoglutarate + Putrescine -> 4-Aminobutanal + L-glutamate  (cytosol)
   Genes: EC536_RS0101650

17. urease (UREA), EC 3.5.1.5
   Water + 2 proton + Urea -> Carbon dioxide + 2 Ammonium  (cytosol)
   Genes: (EC536_RS0110010 and EC536_RS0110005 and EC536_RS0110000) or (EC536_RS0109995 and EC536_RS0109985 and EC536_RS0110015 and EC536_RS0109990)

18. Arginine succinyltransferase (AST), EC 2.3.1.109
   L-arginine + Succinyl-CoA -> Coenzyme A + proton + N2-Succinyl-L-arginine  (cytosol)
   Genes: EC536_RS0113960

19. Succinylarginine dihydrolase (SADH), EC 2.6.1.69
   2 Water + 2 proton + N2-Succinyl-L-arginine -> Carbon dioxide + 2 Ammonium + N2-Succinyl-L-ornithine  (cytosol)
   Genes: EC536_RS0113950

20. Succinylornithine transaminase (SOTA), EC 2.6.1.81
   2-Oxoglutarate + N2-Succinyl-L-ornithine -> L-glutamate + N2-Succinyl-L-glutamate 5-semialdehyde  (cytosol)
   Genes: EC536_RS0113965

21. Succinylglutamic semialdehyde dehydrogenase (SGSAD), EC 1.2.1.71
   Water + Nicotinamide adenine dinucleotide + N2-Succinyl-L-glutamate 5-semialdehyde -> 2 proton + Nicotinamide adenine dinucleotide - reduced + N2-Succinyl-L-glutamate  (cytosol)
   Genes: EC536_RS0113955

22. Succinylglutamate desuccinylase (SGDS), EC 3.5.1.96
   Water + N2-Succinyl-L-glutamate -> L-glutamate + Succinate  (cytosol)
   Genes: EC536_RS0113945

23. Carbamate kinase (CBMK)
   ATP + Carbon dioxide + Ammonium -> ADP + Carbamoyl phosphate + 2 proton  (cytosol)
   Genes: EC536_RS0108475 or EC536_RS0115000

24. L-Erythro-4-Hydroxyglutamate:2-Oxoglutarate Aminotransferase (EHGLAT), EC 2.6.1.1
   2-Oxoglutarate + erythro-4-hydroxy-L-glutamate(1-) -> 4-hydroxy-2-oxoglutarate(2-) + L-glutamate  (cytosol)
   Genes: EC536_RS0114360

25. 2-dehydro-3-deoxy-phosphogluconate aldolase (DDPGA), EC 4.1.2.14
   4-hydroxy-2-oxoglutarate(2-) <-> glyoxylate + Pyruvate  (cytosol)
   Genes: EC536_RS0122605 and EC536_RS0122605

26. gamma-glutamyl-gamma aminobutyric acid dehydrogenase (GGGABADr), EC 1.2.1.-
   gamma-glutamyl-gamma-butyraldehyde + Water + Nicotinamide adenine dinucleotide phosphate <-> gamma-glutamyl-gamma aminobutyric acid + 2 proton + Nicotinamide adenine dinucleotide phosphate - reduced  (cytosol)
   Genes: EC536_RS0103255

27. Gamma-glutamyl-gamma aminobutyric acid dehydrogenase, NAD (GGGABARr), EC 1.2.1.-
   gamma-glutamyl-gamma-butyraldehyde + Water + Nicotinamide adenine dinucleotide <-> gamma-glutamyl-gamma aminobutyric acid + 2 proton + Nicotinamide adenine dinucleotide - reduced  (cytosol)
   Genes: EC536_RS0103255

28. methylthioadenosine nucleosidase (MTAN), EC 3.2.2.16
   5-Methylthioadenosine + Water -> 5-Methylthio-D-ribose + Adenine  (cytosol)
   Genes: EC536_RS0108650 and EC536_RS0108650

29. L-ProlineNADP+ 5-oxidoreductase (P5CRyr), EC 1.5.1.2
   Nicotinamide adenine dinucleotide phosphate + L-proline <-> 1-Pyrroline-5-carboxylate + 2 proton + Nicotinamide adenine dinucleotide phosphate - reduced  (cytosol)
   Genes: EC536_RS0117940

30. L-ProlineNAD+ 5-Oxidoreductase (PRO1x), EC 1.5.1.2, 1.5.99.8
   Nicotinamide adenine dinucleotide + L-proline -> 1-Pyrroline-5-carboxylate + 2 proton + Nicotinamide adenine dinucleotide - reduced  (cytosol)
   Genes: EC536_RS0117940

31. Proline Dehydrogenase (PROD2), EC 1.5.-.-, 1.5.99.8
   Flavin adenine dinucleotide oxidized + L-proline -> 1-Pyrroline-5-carboxylate + Flavin adenine dinucleotide reduced + proton  (cytosol)
   Genes: EC536_RS0110710

32. Proline dehydrogenase (trans-4-Hydroxy-L-proline) (PROD3), EC 1.5.99.8
   trans-4-hydroxy-L-proline + Flavin adenine dinucleotide oxidized <-> L-1-Pyrroline-3-hydroxy-5-carboxylate + Flavin adenine dinucleotide reduced + proton  (cytosol)
   Genes: EC536_RS0110710

33. Glutathionylspermidine amidase (GSPMDA), EC 3.5.1.78
   Glutathionylspermidine + Water -> Reduced glutathione + Spermidine  (cytosol)
   Genes: EC536_RS0102080

34. Glutathionylspermidine synthetase (GSPMDS), EC 6.3.1.8
   ATP + Reduced glutathione + Spermidine -> ADP + Glutathionylspermidine + proton + hydrogenphosphate  (cytosol)
   Genes: EC536_RS0102080

35. Spermidine acetyltransferase (SPMDAT1), EC 2.3.1.57
   Acetyl-CoA + Spermidine -> N(1)-acetylspermidinium(2+) + Coenzyme A + proton  (cytosol)
   Genes: EC536_RS0112695

36. Spermidine acetyltransferase (N8) (SPMDAT2), EC 2.3.1.57, 2.6.1.29
   Acetyl-CoA + Spermidine -> Coenzyme A + proton + N(8)-acetylspermidinium(2+)  (cytosol)
   Genes: EC536_RS0112695

Genes: EC536_RS0123315, EC536_RS0124550, 702436.3.4414_7.peg, EC536_RS0108850, EC536_RS0126435, EC536_RS0119785, EC536_RS0119790, EC536_RS0115855, EC536_RS0105735, EC536_RS0126425, EC536_RS0113960, EC536_RS0108475, EC536_RS0115000, EC536_RS0122605, EC536_RS0114360, EC536_RS0120900, EC536_RS0103255, 702436.3.3943.peg, EC536_RS0102080, EC536_RS0108650, 702436.3.4415.peg, EC536_RS0117940, EC536_RS0110710, EC536_RS0101650, EC536_RS0113950, EC536_RS0113945, EC536_RS0113955, EC536_RS0113965, EC536_RS0112695, EC536_RS0110010, EC536_RS0110005, EC536_RS0110000, EC536_RS0109995, EC536_RS0109985, EC536_RS0110015, EC536_RS0109990